Path2Models BMID000000141205: Glycine, serine and threonine metabolism
Organism: Sulfolobus islandicus (strain L.S.2.15 / Lassen #1)
27 reactions and 46 genes.
The model assigns no subsystems; reactions are grouped by the KEGG pathway of their KEGG reaction, so a group may be only a fragment of its pathway. Arrows are two-way because the pipeline did not curate directions.

1. L-2,4-diaminobutyrate:2-oxoglutarate 4-aminotransferase (MNXR30981_i), EC 2.6.1.-, 2.6.1.76
   2-oxoglutarate + L-2,4-diazaniumylbutyrate <=> L-aspartate 4-semialdehyde + L-glutamate  (intracellular)
   Genes: LS215_RS13735 [LS215_2754]

2. L-Aspartate-4-semialdehyde:NADP+ oxidoreductase (phosphorylating) (MNXR832_i), EC 1.2.1.11
   H(+) + 4-phosphonato-L-aspartic acid(2-) + NADPH <=> L-aspartate 4-semialdehyde + NADP(+) + phosphate  (intracellular)
   Genes: asd [LS215_1429] or MetaCyc_GHOW_1474_MONOMER or MetaCyc_GHOW_3068_MONOMER

3. L-Homoserine:NAD+ oxidoreductase (MNXR3044_i), EC 1.1.1.3
   H(+) + NADH(2-) + L-aspartate 4-semialdehyde <=> L-homoserine zwitterion + NAD(+)  (intracellular)
   Genes: LS215_RS07870 [LS215_1587]

4. ATP:L-homoserine O-phosphotransferase (MNXR3047_i), EC 2.7.1.39
   H(+) + O-phosphonato-L-homoserine(2-) + ADP <=> ATP + L-homoserine zwitterion  (intracellular)
   Genes: LS215_RS00945 [LS215_0195] or MetaCyc_GHOW_200_MONOMER

5. L-homoserine:NADP+ oxidoreductase (MNXR3045_i), EC 1.1.1.3
   H(+) + L-aspartate 4-semialdehyde + NADPH <=> L-homoserine zwitterion + NADP(+)  (intracellular)
   Genes: LS215_RS07870 [LS215_1587] or MetaCyc_GHOW_1647_MONOMER

6. D-Glycerate:NADP+ 2-oxidoreductase (MNXR3016_i), EC 1.1.1.79, 1.1.1.81, 1.1.1.92
   H(+) + 3-hydroxypyruvate + NADPH <=> D-glycerate + NADP(+)  (intracellular)
   Genes: MetaCyc_GHOW_1639_MONOMER

7. ATP:(R)-glycerate 2-phosphotransferase (MNXR2757_i), EC 2.7.1.165, 2.7.1.31
   H(+) + 2-phospho-D-glycerate + ADP <=> D-glycerate + ATP  (intracellular)
   Genes: LS215_RS07830 [LS215_1579] or MetaCyc_GHOW_1639_MONOMER

8. D-Glycerate:NAD+ 2-oxidoreductase (MNXR2769_i), EC 1.1.1.26, 1.1.1.29, 1.1.1.79, 1.1.1.81
   H(+) + NADH(2-) + 3-hydroxypyruvate <=> D-glycerate + NAD(+)  (intracellular)

9. 3-Phospho-D-glycerate:NAD+ 2-oxidoreductase (MNXR4184_i), EC 1.1.1.95
   H(+) + NADH(2-) + 3-phospho-hydroxypyruvate <=> 3-phospho-D-glycerate + NAD(+)  (intracellular)
   Genes: LS215_RS06930 [LS215_1403] or MetaCyc_GHOW_1448_MONOMER or MetaCyc_GHOW_2431_MONOMER

10. 2-Phospho-D-glycerate 2,3-phosphomutase (MNXR4195_i), EC 5.4.2.1, 5.4.2.4
   3-phospho-D-glycerate <=> 2-phospho-D-glycerate  (intracellular)
   Genes: LS215_RS00255 [LS215_0053] or LS215_RS08990 [LS215_1815] or MetaCyc_GHOW_53_MONOMER or MetaCyc_GHOW_1880_MONOMER

11. dihydrolipoylprotein:NAD+ oxidoreductase (MNXR2572_i), EC 1.8.1.4
   H(+) + NADH(2-) + lipoylprotein <=> dihydrolipoylprotein + NAD(+)  (intracellular)
   Genes: LS215_RS03800 [LS215_0778] or LS215_RS05915 [LS215_1202] or LS215_RS14515 [LS215_2910]

12. S-aminomethyldihydrolipoylprotein:(6S)-tetrahydrofolate aminomethyltransferase (ammonia-forming) (MNXR55550_i), EC 2.1.2.10
   NH4(+) + dihydrolipoylprotein + (6R)-5,10-methylenetetrahydrofolate <=> (6S)-5,6,7,8-tetrahydrofolate + S(8)-aminomethyldihydrolipoylprotein  (intracellular)
   Genes: gcvT [LS215_1389] or glyA [LS215_1691]

13. glycine:lipoylprotein oxidoreductase (decarboxylating and acceptor-aminomethylating) (MNXR55549_i), EC 1.4.4.2
   CO(2) + S(8)-aminomethyldihydrolipoylprotein <=> glycine + lipoylprotein  (intracellular)
   Genes: gcvPA [LS215_1390] or gcvPB [LS215_1391]

14. sarcosine:oxygen oxidoreductase (demethylating) (MNXR4772_i), EC 1.5.3.1
   H2O + sarcosine + dioxygen <=> hydrogen peroxide + glycine + formaldehyde  (intracellular)
   Genes: LS215_RS10510 [LS215_2110] or LS215_RS10515 [LS215_2111] or MetaCyc_GHOW_2193_MONOMER

15. sarcosine:electron-transfer flavoprotein oxidoreductase (demethylating) (MNXR59169_i), EC 1.5.8.3
   H2O + Electron-transferring flavoprotein + sarcosine <=> a reduced electron-transfer flavoprotein + glycine + formaldehyde  (intracellular)
   Genes: LS215_RS10510 [LS215_2110] or LS215_RS10515 [LS215_2111]

16. 5,10-Methylenetetrahydrofolate:glycine hydroxymethyltransferase (MNXR2619_i), EC 2.1.2.1
   (6R)-5,10-methylenetetrahydrofolate + H2O + glycine <=> L-serine + (6S)-5,6,7,8-tetrahydrofolate  (intracellular)
   Genes: glyA [LS215_1691] or gcvT [LS215_1389] or MetaCyc_GHOW_1752_MONOMER

17. L-serine ammonia-lyase (MNXR4812_i), EC 4.2.1.13, 4.3.1.15, 4.3.1.17, 4.3.1.19
   NH4(+) + pyruvate <=> L-serine  (intracellular)
   Genes: ilvA [LS215_2001]

18. L-serine hydro-lyase [adding 1-C-(indol-3-yl)glycerol 3-phosphate; L-tryptophan and glyceraldehyde-3-phosphate-forming] (MNXR5139_i), EC 4.2.1.20
   H2O + D-glyceraldehyde 3-phosphate + L-tryptophan zwitterion <=> L-serine + (1S,2R)-1-C-(indol-3-yl)glycerol 3-phosphate(2-)  (intracellular)
   Genes: LS215_RS05825 [LS215_1184] or trpA [LS215_1418] or LS215_RS07005 [LS215_1419] or MetaCyc_GHOW_1220_MONOMER or MetaCyc_GHOW_1463_MONOMER or MetaCyc_GHOW_1464_MONOMER

19. L-Serine:glyoxylate aminotransferase (MNXR5465_i), EC 2.6.1.45
   L-serine + glyoxylate <=> glycine + 3-hydroxypyruvate  (intracellular)
   Genes: glyA [LS215_1691]

20. L-Serine:pyruvate aminotransferase (MNXR4896_i), EC 2.6.1.51
   pyruvate + L-serine <=> L-alanine zwitterion + 3-hydroxypyruvate  (intracellular)
   Genes: MetaCyc_GHOW_1447_MONOMER

21. O-phospho-L-serine phosphohydrolase (MNXR4486_i), EC 3.1.3.2, 3.1.3.26, 3.1.3.3, 3.1.3.8
   H2O + O-phospho-L-serine <=> L-serine + phosphate  (intracellular)

22. 3-Phosphoserine:2-oxoglutarate aminotransferase (MNXR32268_i), EC 2.6.1.52
   2-oxoglutarate + O-phospho-L-serine <=> 3-phospho-hydroxypyruvate + L-glutamate  (intracellular)
   Genes: MetaCyc_GHOW_1447_MONOMER

23. ATP:L-aspartate 4-phosphotransferase (MNXR861_i), EC 2.7.2.4
   ATP + L-aspartate(1-) <=> 4-phosphonato-L-aspartic acid(2-) + ADP  (intracellular)
   Genes: LS215_RS07045 [LS215_1428] or MetaCyc_GHOW_2311_MONOMER or MetaCyc_GHOW_1473_MONOMER

24. L-threonine ammonia-lyase (2-oxobutanoate-forming) (MNXR5058_i), EC 4.3.1.19
   NH4(+) + 2-oxobutanoate <=> L-threonine zwitterion  (intracellular)
   Genes: ilvA [LS215_2001] or MetaCyc_GHOW_2076_MONOMER

25. O-phospho-L-homoserine phosphate-lyase (adding water;L-threonine-forming) (MNXR5064_i), EC 4.2.3.1, 4.2.99.2
   O-phosphonato-L-homoserine(2-) + H2O <=> L-threonine zwitterion + phosphate  (intracellular)
   Genes: thrC [LS215_1427] or LS215_RS08620 [LS215_1741] or MetaCyc_GHOW_1472_MONOMER

26. aminoacetone:oxygen oxidoreductase(deaminating) (MNXR314_i), EC 1.4.3.21, 1.4.3.4
   NH4(+) + hydrogen peroxide + methylglyoxal <=> ammonioacetone + H2O + dioxygen  (intracellular)
   Genes: LS215_RS14235 [LS215_2856]

27. Trimethylaminoacetate:L-homosysteine S-methyltransferase (MNXR949_i), EC 2.1.1.5
   homocysteine zwitterion + betaine <=> N,N-dimethylglycine zwitterion + L-methionine zwitterion  (intracellular)
   Genes: LS215_RS09035 [LS215_1824] or LS215_RS09040 [LS215_1825]

Genes: LS215_RS00255, LS215_RS08990, MetaCyc_GHOW_53_MONOMER, MetaCyc_GHOW_1880_MONOMER, LS215_RS07830, MetaCyc_GHOW_1639_MONOMER, LS215_RS13735, LS215_RS06930, MetaCyc_GHOW_1448_MONOMER, MetaCyc_GHOW_2431_MONOMER, LS215_RS07045, MetaCyc_GHOW_2311_MONOMER, MetaCyc_GHOW_1473_MONOMER, LS215_RS10510, LS215_RS10515, MetaCyc_GHOW_2193_MONOMER, glyA, gcvT, MetaCyc_GHOW_1752_MONOMER, ilvA, MetaCyc_GHOW_2076_MONOMER, thrC, LS215_RS08620, MetaCyc_GHOW_1472_MONOMER, asd, MetaCyc_GHOW_1474_MONOMER, MetaCyc_GHOW_3068_MONOMER, LS215_RS00945, MetaCyc_GHOW_200_MONOMER, gcvPA, gcvPB, LS215_RS07870, MetaCyc_GHOW_1647_MONOMER, LS215_RS14235, LS215_RS03800, LS215_RS05915, LS215_RS14515, LS215_RS05825, trpA, LS215_RS07005, MetaCyc_GHOW_1220_MONOMER, MetaCyc_GHOW_1463_MONOMER, MetaCyc_GHOW_1464_MONOMER, LS215_RS09035, LS215_RS09040, MetaCyc_GHOW_1447_MONOMER